beta-Alanine metabolism in Lactobacillus casei W56
Subsystem of Path2Models BMID000000142180, a genome-scale metabolic model of Lactobacillus casei W56. It holds 2 reactions and 1 gene.
The model assigns no subsystems; reactions are grouped by the KEGG pathway of their KEGG reaction, so a group may be only a fragment of its pathway. Arrows are two-way because the pipeline did not curate directions.

reaction | equation | compartment | EC | gene rule | PMID
MNXR3607_i: 3-Oxopropanoate:NAD+ oxidoreductase (decarboxylating, CoA-acetylating) | CoA + 3-oxopropanoate + NAD(+) ⇌ NADH(2-) + CO(2) + acetyl-CoA(4-) | intracellular | 1.2.1.-, 1.2.1.18, 1.2.1.27 | BN194_02230 | -
MNXR5704_i: 3-Oxopropanoate:NADP+ oxidoreductase (decarboxylating, CoA-acetylating) | CO(2) + acetyl-CoA(4-) + NADPH ⇌ CoA + 3-oxopropanoate + NADP(+) | intracellular | 1.2.1.-, 1.2.1.18 | BN194_02230 | -